One subsystem of sci_primary_model (kaist-sbml/gem), a genome-scale metabolic model of an organism or community that the file does not name: 11 reactions and 44 genes.

reaction | equation | compartment | EC | gene rule | PMID
formate dehydrogenase | NAD+ + Formate -> CO2 + NADH | cytoplasm | 1.2.1.2 | B446_34940 or B446_12740 or B446_00350 or B446_10450 | -
hydroxypyruvate isomerase | Hydroxypyruvate <-> 2-Hydroxy-3-oxopropanoate | cytoplasm | 5.3.1.22 | B446_29150 | -
tartronate semialdehyde reductase | 2-Hydroxy-3-oxopropanoate + NADH + H+ <-> NAD+ + (R)-Glycerate | cytoplasm | 1.1.1, 1.1.1.60 | B446_29145 | -
glycerate kinase | ATP + (R)-Glycerate -> 3-Phospho-D-glycerate + ADP + H+ | cytoplasm | 2.7.1.31 | B446_29735 | -
Oxalyl-CoA decarboxylase | Oxalyl-CoA + H+ -> Formyl-CoA + CO2 | cytoplasm | 4.1.1.8 | B446_29125 or B446_02125 or B446_25855 or B446_33170 or B446_30005 or B446_28925 | -
2-dehydro-3-deoxy-phosphogluconate aldolase | 4-Hydroxy-2-oxoglutarate <-> Glyoxylate + Pyruvate | cytoplasm | 4.1.3.16, 4.1.3.42 | SCO0852 or B446_12035 or SCO3495 | -
glyoxalate carboligase | 2 Glyoxylate + H+ -> 2-Hydroxy-3-oxopropanoate + CO2 | cytoplasm | 4.1.1.47 | B446_29125 or B446_02125 or B446_25855 or B446_33170 or B446_28925 | -
Glycolaldehyde dehydrogenase | Glycolaldehyde + H2O + NAD+ -> Glycolate + 2 H+ + NADH | cytoplasm | 1.2.1.21 | B446_08860 or B446_31585 or B446_08340 or B446_20630 or B446_06300 or B446_26565 or B446_05995 or B446_16885 or B446_22440 or B446_12175 or B446_14435 or B446_26520 or B446_03220 or B446_26625 or B446_22650 or B446_23045 | -
Glycolate oxidase | Glycolate + O2 -> Glyoxylate + Hydrogen peroxide | cytoplasm | 1.1.3.15 | B446_17230 or B446_15285 | -
Glycine Cleavage System | 5,6,7,8-Tetrahydrofolate + NAD+ + Glycine -> CO2 + NADH + Ammonium + 5,10-Methylenetetrahydrofolate | cytoplasm | 1.4.4.2, 1.8.1.4, 2.1.2.10 | (B446_32095 and B446_07100 and B446_25640 and B446_25645) or B446_11425 or B446_32095 or B446_23075 | -
catalase | 2 Hydrogen peroxide -> 2 H2O + O2 | cytoplasm | 1.11.1.21, 1.11.1.6 | B446_24525 or B446_29140 or (B446_24525 and B446_29140 and B446_12750 and B446_13045) or B446_24525 or B446_29140 | -

Genes: B446_34940, B446_12740, B446_00350, B446_10450, B446_17230, B446_15285, B446_29150, B446_29125, B446_02125, B446_25855, B446_33170, B446_30005, B446_28925, B446_29145, SCO0852, B446_12035, SCO3495, B446_08860, B446_31585, B446_08340, B446_20630, B446_06300, B446_26565, B446_05995, B446_16885, B446_22440, B446_12175, B446_14435, B446_26520, B446_03220, B446_26625, B446_22650, B446_23045, B446_32095, B446_07100, B446_25640, B446_25645, B446_11425, B446_23075, B446_29735, B446_24525, B446_29140, B446_12750, B446_13045

Subsystem: Glyoxylate and dicarboxylate metabolism